Reactions with no subsystem in an organism or community that the file does not name (part 229 of 453)
Subsystem of ATLASmodel_new (apachecolab/GEM-Generation-Pipeline), a genome-scale metabolic model of an organism or community that the file does not name. It holds 133845 reactions.

61760. R74671
   D-Ribose 5-phosphate + 5'-Phosphodinucleotide <=> D-Ribose + Oligonucleotide 5'-diphosphate

61761. R69655
   D-Fructose 6-phosphate + D-Ribose 5-phosphate <=> D-Ribose + D-Fructose 1,6-bisphosphate

61762. R69662
   D-Fructose 6-phosphate + alpha-D-Ribose 1-phosphate <=> D-Ribose + D-Fructose 1,6-bisphosphate

61763. R70044
   Sucrose + D-Ribose 5-phosphate <=> D-Ribose + Sucrose 6'-phosphate

61764. R70045
   Sucrose + D-Ribose 5-phosphate <=> D-Ribose + Sucrose 6-phosphate

61765. R70060
   Sucrose + alpha-D-Ribose 1-phosphate <=> D-Ribose + Sucrose 6'-phosphate

61766. R70061
   Sucrose + alpha-D-Ribose 1-phosphate <=> D-Ribose + Sucrose 6-phosphate

61767. R70798
   sn-Glycerol 3-phosphate + D-Ribose <=> Glycerol + D-Ribose 5-phosphate

61768. R70792
   sn-Glycerol 3-phosphate + IDP <=> ITP + Glycerol

61769. R70793
   sn-Glycerol 3-phosphate + UMP <=> UDP + Glycerol

61770. R70794
   sn-Glycerol 3-phosphate + Dolichyl phosphate <=> Glycerol + Dolichyl diphosphate

61771. R70795
   sn-Glycerol 3-phosphate + CDP <=> CTP + Glycerol

61772. R70796
   sn-Glycerol 3-phosphate + Choline <=> Glycerol + Choline phosphate

61773. R70797
   sn-Glycerol 3-phosphate + D-Ribose 5-phosphate <=> Glycerol + D-Ribose 5-diphosphate

61774. R70799
   sn-Glycerol 3-phosphate + IMP <=> IDP + Glycerol

61775. R67030
   Adenosine 3',5'-bisphosphate + IDP <=> AMP + ITP

61776. R61958
   Phytic acid + Inosine 5'-tetraphosphate <=> ITP + 1-Diphosinositol pentakisphosphate

61777. R62162
   Inosine 5'-tetraphosphate + 5-Hydroxymethyldeoxycytidylate <=> ITP + 2'-Deoxy-5-hydroxymethylcytidine-5'-diphosphate

61778. R62834
   NADPH + ITP <=> NADH|DPNH|Reducednicotinamide adenine dinucleotide| + Inosine 5'-tetraphosphate

61779. R63902
   CoA|CoenzymeA|CoA-SH| + ITP <=> Dephospho-CoA + Inosine 5'-tetraphosphate

61780. R64245
   Diphosphate + Nicotinamide hypoxanthine dinucleotide <=> Nicotinamide-beta-riboside + Inosine 5'-tetraphosphate

61781. R63191
   NADP+|NADP|Nicotinamideadenine dinucleotide phosphate|beta-Nicotinamideadenine dinucleotide phosphate|TPN|Triphosphopyridinenucleotide| + Nicotinate D-ribonucleoside <=> Nicotinamide-beta-riboside + Nicotinic acid adenine dinucleotide phosphate

61782. R63789
   Orthophosphate + Nicotinic acid adenine dinucleotide phosphate <=> Diphosphate + Deamino-NAD+

61783. R64162
   Diphosphate + Deamino-NAD+ <=> Adenosine tetraphosphate + Nicotinate D-ribonucleoside

61784. R62652
   ATP + 1-Phosphatidyl-D-myo-inositol 4,5-bisphosphate <=> Adenosine tetraphosphate + 1-Phosphatidyl-1D-myo-inositol 3-phosphate

61785. R62654
   ATP + 3'-Deoxydihydrostreptomycin 6,3''-bis-phosphate <=> 3'-Deoxydihydrostreptomycin 6-phosphate + Adenosine tetraphosphate

61786. R60168
   ATP + 3'-Deoxydihydrostreptomycin 6-phosphate <=> ADP + 3'-Deoxydihydrostreptomycin 3'alpha,6-bisphosphate

61787. R62660
   ATP + 3'-Deoxydihydrostreptomycin 3'alpha,6-bisphosphate <=> 3'-Deoxydihydrostreptomycin 6-phosphate + Adenosine tetraphosphate

61788. R60169
   ATP + 3'-Deoxydihydrostreptomycin 6-phosphate <=> ADP + 3'-Deoxydihydrostreptomycin 6,3''-bis-phosphate

61789. R60242
   ATP + 3'-Deoxydihydrostreptomycin 3''-phosphate <=> ADP + 3'-Deoxydihydrostreptomycin 6,3''-bis-phosphate

61790. R62655
   ATP + 3'-Deoxydihydrostreptomycin 6,3''-bis-phosphate <=> Adenosine tetraphosphate + 3'-Deoxydihydrostreptomycin 3''-phosphate

61791. R62656
   ATP + 3'-Deoxydihydrostreptomycin 3''-phosphate <=> Adenosine tetraphosphate + 3'-Deoxydihydrostreptomycin

61792. R62663
   ATP + 1D-1-Guanidino-3-amino-1,3-dideoxy-scyllo-inositol 4-phosphate <=> 1D-1-Guanidino-3-amino-1,3-dideoxy-scyllo-inositol + Adenosine tetraphosphate

61793. R60175
   ATP + 1D-1-Guanidino-3-amino-1,3-dideoxy-scyllo-inositol <=> ADP + 1D-1-Guanidino-3-amino-1,3-dideoxy-scyllo-inositol 4-phosphate

61794. R63707
   Orthophosphate + 1D-1-Guanidino-3-amino-1,3-dideoxy-scyllo-inositol 4-phosphate <=> Diphosphate + 1D-1-Guanidino-3-amino-1,3-dideoxy-scyllo-inositol

61795. R62687
   ATP + N1-Amidinostreptamine 6-phosphate <=> 1D-1-Guanidino-3-amino-1,3-dideoxy-scyllo-inositol + Adenosine tetraphosphate

61796. R63774
   Orthophosphate + N1-Amidinostreptamine 6-phosphate <=> Diphosphate + 1D-1-Guanidino-3-amino-1,3-dideoxy-scyllo-inositol

61797. R64263
   Diphosphate + 1D-1-Guanidino-3-amino-1,3-dideoxy-scyllo-inositol 4-phosphate <=> Polyphosphate + 1D-1-Guanidino-3-amino-1,3-dideoxy-scyllo-inositol

61798. R64289
   Diphosphate + N1-Amidinostreptamine 6-phosphate <=> Polyphosphate + 1D-1-Guanidino-3-amino-1,3-dideoxy-scyllo-inositol

61799. R64579
   UDP + 1D-1-Guanidino-3-amino-1,3-dideoxy-scyllo-inositol 4-phosphate <=> UTP + 1D-1-Guanidino-3-amino-1,3-dideoxy-scyllo-inositol

61800. R64602
   UDP + N1-Amidinostreptamine 6-phosphate <=> UTP + 1D-1-Guanidino-3-amino-1,3-dideoxy-scyllo-inositol

61801. R65101
   AMP + 1D-1-Guanidino-3-amino-1,3-dideoxy-scyllo-inositol 4-phosphate <=> ADP + 1D-1-Guanidino-3-amino-1,3-dideoxy-scyllo-inositol

61802. R65127
   AMP + N1-Amidinostreptamine 6-phosphate <=> ADP + 1D-1-Guanidino-3-amino-1,3-dideoxy-scyllo-inositol

61803. R65522
   D-Glucose + 1D-1-Guanidino-3-amino-1,3-dideoxy-scyllo-inositol 4-phosphate <=> D-Glucose 6-phosphate + 1D-1-Guanidino-3-amino-1,3-dideoxy-scyllo-inositol

61804. R65632
   D-Glucose + N1-Amidinostreptamine 6-phosphate <=> D-Glucose 6-phosphate + 1D-1-Guanidino-3-amino-1,3-dideoxy-scyllo-inositol

61805. R65919
   GDP + 1D-1-Guanidino-3-amino-1,3-dideoxy-scyllo-inositol 4-phosphate <=> GTP + 1D-1-Guanidino-3-amino-1,3-dideoxy-scyllo-inositol

61806. R65942
   GDP + N1-Amidinostreptamine 6-phosphate <=> GTP + 1D-1-Guanidino-3-amino-1,3-dideoxy-scyllo-inositol

61807. R66151
   DNA + 1D-1-Guanidino-3-amino-1,3-dideoxy-scyllo-inositol 4-phosphate <=> 1D-1-Guanidino-3-amino-1,3-dideoxy-scyllo-inositol + 5'-Phospho-DNA

61808. R66173
   DNA + N1-Amidinostreptamine 6-phosphate <=> 1D-1-Guanidino-3-amino-1,3-dideoxy-scyllo-inositol + 5'-Phospho-DNA

61809. R66682
   RNA + 1D-1-Guanidino-3-amino-1,3-dideoxy-scyllo-inositol 4-phosphate <=> 1D-1-Guanidino-3-amino-1,3-dideoxy-scyllo-inositol + (5')ppPur-mRNA

61810. R66706
   RNA + N1-Amidinostreptamine 6-phosphate <=> 1D-1-Guanidino-3-amino-1,3-dideoxy-scyllo-inositol + (5')ppPur-mRNA

61811. R68496
   L-Serine + 1D-1-Guanidino-3-amino-1,3-dideoxy-scyllo-inositol 4-phosphate <=> O-Phospho-L-serine + 1D-1-Guanidino-3-amino-1,3-dideoxy-scyllo-inositol

61812. R68521
   L-Serine + N1-Amidinostreptamine 6-phosphate <=> O-Phospho-L-serine + 1D-1-Guanidino-3-amino-1,3-dideoxy-scyllo-inositol

61813. R68658
   tRNA + 1D-1-Guanidino-3-amino-1,3-dideoxy-scyllo-inositol 4-phosphate <=> RNA + 1D-1-Guanidino-3-amino-1,3-dideoxy-scyllo-inositol

61814. R68667
   tRNA + N1-Amidinostreptamine 6-phosphate <=> RNA + 1D-1-Guanidino-3-amino-1,3-dideoxy-scyllo-inositol

61815. R68869
   Thiamin diphosphate + 1D-1-Guanidino-3-amino-1,3-dideoxy-scyllo-inositol 4-phosphate <=> 1D-1-Guanidino-3-amino-1,3-dideoxy-scyllo-inositol + Thiamin triphosphate

61816. R68891
   Thiamin diphosphate + N1-Amidinostreptamine 6-phosphate <=> 1D-1-Guanidino-3-amino-1,3-dideoxy-scyllo-inositol + Thiamin triphosphate

61817. R69092
   Ascorbate + 1D-1-Guanidino-3-amino-1,3-dideoxy-scyllo-inositol 4-phosphate <=> 1D-1-Guanidino-3-amino-1,3-dideoxy-scyllo-inositol + L-Ascorbate 6-phosphate

61818. R69114
   Ascorbate + N1-Amidinostreptamine 6-phosphate <=> 1D-1-Guanidino-3-amino-1,3-dideoxy-scyllo-inositol + L-Ascorbate 6-phosphate

61819. R69353
   ITP + 1D-1-Guanidino-3-amino-1,3-dideoxy-scyllo-inositol 4-phosphate <=> 1D-1-Guanidino-3-amino-1,3-dideoxy-scyllo-inositol + Inosine 5'-tetraphosphate

61820. R69375
   ITP + N1-Amidinostreptamine 6-phosphate <=> 1D-1-Guanidino-3-amino-1,3-dideoxy-scyllo-inositol + Inosine 5'-tetraphosphate

61821. R69804
   D-Fructose 6-phosphate + 1D-1-Guanidino-3-amino-1,3-dideoxy-scyllo-inositol 4-phosphate <=> D-Fructose 1,6-bisphosphate + 1D-1-Guanidino-3-amino-1,3-dideoxy-scyllo-inositol

61822. R69826
   D-Fructose 6-phosphate + N1-Amidinostreptamine 6-phosphate <=> D-Fructose 1,6-bisphosphate + 1D-1-Guanidino-3-amino-1,3-dideoxy-scyllo-inositol

61823. R70479
   Sucrose + 1D-1-Guanidino-3-amino-1,3-dideoxy-scyllo-inositol 4-phosphate <=> 1D-1-Guanidino-3-amino-1,3-dideoxy-scyllo-inositol + Sucrose 6'-phosphate

61824. R70480
   Sucrose + 1D-1-Guanidino-3-amino-1,3-dideoxy-scyllo-inositol 4-phosphate <=> 1D-1-Guanidino-3-amino-1,3-dideoxy-scyllo-inositol + Sucrose 6-phosphate

61825. R70627
   Sucrose + N1-Amidinostreptamine 6-phosphate <=> 1D-1-Guanidino-3-amino-1,3-dideoxy-scyllo-inositol + Sucrose 6'-phosphate

61826. R70628
   Sucrose + N1-Amidinostreptamine 6-phosphate <=> 1D-1-Guanidino-3-amino-1,3-dideoxy-scyllo-inositol + Sucrose 6-phosphate

61827. R71593
   D-Fructose + 1D-1-Guanidino-3-amino-1,3-dideoxy-scyllo-inositol 4-phosphate <=> D-Fructose 1-phosphate + 1D-1-Guanidino-3-amino-1,3-dideoxy-scyllo-inositol

61828. R71594
   D-Fructose + 1D-1-Guanidino-3-amino-1,3-dideoxy-scyllo-inositol 4-phosphate <=> D-Fructose 6-phosphate + 1D-1-Guanidino-3-amino-1,3-dideoxy-scyllo-inositol

61829. R71676
   D-Fructose + N1-Amidinostreptamine 6-phosphate <=> D-Fructose 1-phosphate + 1D-1-Guanidino-3-amino-1,3-dideoxy-scyllo-inositol

61830. R71677
   D-Fructose + N1-Amidinostreptamine 6-phosphate <=> D-Fructose 6-phosphate + 1D-1-Guanidino-3-amino-1,3-dideoxy-scyllo-inositol

61831. R72126
   D-Glucose 1-phosphate + 1D-1-Guanidino-3-amino-1,3-dideoxy-scyllo-inositol 4-phosphate <=> alpha-D-Glucose 1,6-bisphosphate + 1D-1-Guanidino-3-amino-1,3-dideoxy-scyllo-inositol

61832. R68366
   L-Serine + alpha-D-Glucose 1,6-bisphosphate <=> D-Glucose 1-phosphate + O-Phospho-L-serine

61833. R68556
   tRNA + D-Glucose 1-phosphate <=> D-Glucose + RNA

61834. R65252
   D-Glucose + (4S)-4-Hydroxy-5-phosphonooxypentane-2,3-dione <=> D-Glucose 6-phosphate + (4S)-4,5-Dihydroxypentan-2,3-dione

61835. R65256
   D-Glucose + 6-Phospho-D-gluconate <=> D-Glucose 6-phosphate + D-Gluconic acid

61836. R64861
   AMP + Copper gluconate <=> Adenosine + D-Gluconic acid + 6-Phospho-D-gluconate

61837. R64770
   AMP + L-Histidinol <=> Adenosine + L-Histidinol phosphate

61838. R64771
   AMP + L-Rhamnulose <=> Adenosine + L-Fuculose 1-phosphate

61839. R64773
   AMP + Deoxycytidine <=> Adenosine + dCMP

61840. R64774
   AMP + 3'-Deoxydihydrostreptomycin 6-phosphate <=> Adenosine + 3'-Deoxydihydrostreptomycin 3'alpha,6-bisphosphate

61841. R64776
   AMP + Polyprenyl phosphate <=> Adenosine + Geranyl diphosphate

61842. R64778
   AMP + Orthophosphoric monoester <=> Adenosine + Monoterpenyl diphosphate

61843. R64779
   AMP + Geraniol <=> Adenosine + Polyprenyl phosphate

61844. R64780
   AMP + Viomycin <=> Adenosine + O-Phosphoviomycin

61845. R60181
   ATP + Viomycin <=> ADP + O-Phosphoviomycin

61846. R62884
   NADPH + Viomycin <=> NADH|DPNH|Reducednicotinamide adenine dinucleotide| + O-Phosphoviomycin

61847. R63132
   NADP+|NADP|Nicotinamideadenine dinucleotide phosphate|beta-Nicotinamideadenine dinucleotide phosphate|TPN|Triphosphopyridinenucleotide| + Viomycin <=> NAD+|NAD|Nicotinamideadenine dinucleotide|DPN|Diphosphopyridinenucleotide|Nadide| + O-Phosphoviomycin

61848. R63953
   CoA|CoenzymeA|CoA-SH| + Viomycin <=> Dephospho-CoA + O-Phosphoviomycin

61849. R66366
   RNA + Viomycin <=> tRNA + O-Phosphoviomycin

61850. R66871
   3'-Phosphoadenylyl sulfate|3'-Phosphoadenosine5'-phosphosulfate|3'-Phospho-5'-adenylylsulfate|PAPS| + Viomycin <=> Adenylyl sulfate + O-Phosphoviomycin

61851. R67259
   Adenosine 3',5'-bisphosphate + Viomycin <=> AMP + O-Phosphoviomycin

61852. R67260
   Adenosine 3',5'-bisphosphate + Viomycin <=> 3'-AMP + O-Phosphoviomycin

61853. R67146
   Adenosine 3',5'-bisphosphate + dUDP <=> dUTP + 3'-AMP

61854. R67154
   Adenosine 3',5'-bisphosphate + L-Serine <=> O-Phospho-L-serine + 3'-AMP

61855. R67157
   Adenosine 3',5'-bisphosphate + Thiamin diphosphate <=> 3'-AMP + Thiamin triphosphate

61856. R67161
   Adenosine 3',5'-bisphosphate + ITP <=> 3'-AMP + Inosine 5'-tetraphosphate

61857. R67163
   Adenosine 3',5'-bisphosphate + 4-Amino-5-hydroxymethyl-2-methylpyrimidine <=> 3'-AMP + 4-Amino-2-methyl-5-phosphomethylpyrimidine

61858. R67165
   Adenosine 3',5'-bisphosphate + Diacylglycerol <=> Phosphatidate + 3'-AMP

61859. R67167
   Adenosine 3',5'-bisphosphate + Hydroxypyruvate <=> 3'-AMP + 3-Phosphonooxypyruvate

61860. R67169
   Adenosine 3',5'-bisphosphate + 5'-Phosphomononucleotide <=> NDP + 3'-AMP

61861. R67173
   Adenosine 3',5'-bisphosphate + Cellobiose <=> 3'-AMP + Maltose 6'-phosphate

61862. R67175
   Adenosine 3',5'-bisphosphate + Ethanolamine <=> Ethanolamine phosphate + 3'-AMP

61863. R67179
   Adenosine 3',5'-bisphosphate + D-Glucono-1,5-lactone <=> D-Glucono-1,5-lactone 6-phosphate + 3'-AMP

61864. R66326
   RNA + D-Glucono-1,5-lactone <=> tRNA + D-Glucono-1,5-lactone 6-phosphate

61865. R66594
   RNA + D-Glucono-1,5-lactone 6-phosphate <=> D-Glucono-1,5-lactone + (5')ppPur-mRNA

61866. R66583
   RNA + Deoxynucleoside 3'-phosphate <=> (5')ppPur-mRNA + Deoxynucleoside

61867. R66584
   RNA + 1-Acyl-sn-glycerol 3-phosphate <=> 1-Acylglycerol + (5')ppPur-mRNA

61868. R65354
   D-Glucose + 1-Acyl-sn-glycerol 3-phosphate <=> D-Glucose 6-phosphate + 1-Acylglycerol

61869. R65827
   GDP + 1-Acyl-sn-glycerol 3-phosphate <=> GTP + 1-Acylglycerol

61870. R66346
   RNA + 1-Acylglycerol <=> tRNA + 1-Acyl-sn-glycerol 3-phosphate

61871. R66851
   3'-Phosphoadenylyl sulfate|3'-Phosphoadenosine5'-phosphosulfate|3'-Phospho-5'-adenylylsulfate|PAPS| + 1-Acylglycerol <=> Adenylyl sulfate + 1-Acyl-sn-glycerol 3-phosphate

61872. R66788
   3'-Phosphoadenylyl sulfate|3'-Phosphoadenosine5'-phosphosulfate|3'-Phospho-5'-adenylylsulfate|PAPS| + Guanosine <=> GMP + Adenylyl sulfate

61873. R65673
   GDP + GMP <=> GTP + Guanosine

61874. R65665
   GDP + dTMP <=> Guanosine + dTTP

61875. R65666
   GDP + dUMP <=> Guanosine + dUTP

61876. R65667
   GDP + Deoxyuridine <=> Guanosine + dUDP

61877. R66243
   RNA + dUMP <=> tRNA + dUDP

61878. R66309
   RNA + dUDP <=> tRNA + dUTP

61879. R64982
   AMP + dUTP <=> Deoxyuridine + Adenosine tetraphosphate

61880. R62668
   ATP + 3'-Phosphoadenylylselenate <=> Adenosine tetraphosphate + Adenylylselenate

61881. R62670
   ATP + N-Acetyl-O-demethylpuromycin-5'-phosphate <=> Adenosine tetraphosphate + N-Acetyl-O-demethylpuromycin

61882. R62671
   ATP + Phosphatidylinositol-3,4,5-trisphosphate <=> Adenosine tetraphosphate + 1-Phosphatidyl-D-myo-inositol 4,5-bisphosphate

61883. R62672
   ATP + Phosphatidylinositol-3,4,5-trisphosphate <=> Adenosine tetraphosphate + 1-Phosphatidyl-1D-myo-inositol 3,5-bisphosphate

61884. R62673
   ATP + O-Phospho-4-hydroxy-L-threonine <=> Adenosine tetraphosphate + 4-Hydroxy-L-threonine

61885. R62674
   ATP + Arbutin 6-phosphate <=> Adenosine tetraphosphate + Arbutin

61886. R62675
   ATP + Salicin 6-phosphate <=> Salicin + Adenosine tetraphosphate

61887. R35865
   Salicin + Stanolone benzoate <=> Dihydrotestosterone + Populin

61888. R39142
   Orthophosphate + Stanolone benzoate <=> Dihydrotestosterone + Benzoyl phosphate

61889. R39143
   Dihydrotestosterone + 5'-Benzoylphosphoadenosine <=> AMP + Stanolone benzoate

61890. R39144
   Dihydrotestosterone + Benzoylecgonine <=> Ecgonine + Stanolone benzoate

61891. R39145
   Dihydrotestosterone + 10-Deacetylbaccatin III <=> 10-Deacetyl-2-debenzoylbaccatin III + Stanolone benzoate

61892. R39146
   Dihydrotestosterone + 17beta-Hydroxyestr-4-en-3-one benzoate <=> Nandrolone + Stanolone benzoate

61893. R32772
   Testosterone + 17beta-Hydroxyestr-4-en-3-one cyclopentanepropionate <=> Nandrolone + Testosterone cypionate

61894. R33878
   Tropine + 17beta-Hydroxyestr-4-en-3-one benzoate <=> Nandrolone + Tropacocaine

61895. R33885
   Cortisol + 17beta-Hydroxyestr-4-en-3-one cyclopentanepropionate <=> Nandrolone + Hydrocortisone cypionate

61896. R34819
   Estradiol-17beta + 17beta-Hydroxyestr-4-en-3-one cyclopentanepropionate <=> Nandrolone + Estradiol 17beta-cyclopentylpropionate

61897. R32775
   Testosterone + Estradiol 17beta-cyclopentylpropionate <=> Estradiol-17beta + Testosterone cypionate

61898. R32867
   Testosterone + Hydrocortisone cypionate <=> Cortisol + Testosterone cypionate

61899. R33888
   Cortisol + Estradiol 17beta-cyclopentylpropionate <=> Estradiol-17beta + Hydrocortisone cypionate

61900. R34890
   Estradiol-17beta + Nandrolone phenpropionate <=> Nandrolone + Estradiol-17-phenylpropionate

61901. R35870
   Salicin + 17beta-Hydroxyestr-4-en-3-one benzoate <=> Nandrolone + Populin

61902. R40329
   Orthophosphate + 17beta-Hydroxyestr-4-en-3-one benzoate <=> Benzoyl phosphate + Nandrolone

61903. R33793
   Tropine + Benzoyl phosphate <=> Orthophosphate + Tropacocaine

61904. R33795
   Tropine + 5'-Benzoylphosphoadenosine <=> AMP + Tropacocaine

61905. R33842
   Tropine + Benzoylecgonine <=> Tropacocaine + Ecgonine

61906. R127085
   H2O + Tropacocaine <=> Benzoate + Tropine

61907. R127079
   H2O + Populin <=> Benzoate + Salicin

61908. R35866
   Salicin + Benzoyl phosphate <=> Orthophosphate + Populin

61909. R35867
   Salicin + 5'-Benzoylphosphoadenosine <=> AMP + Populin

61910. R35868
   Salicin + Benzoylecgonine <=> Populin + Ecgonine

61911. R35869
   Salicin + 10-Deacetylbaccatin III <=> Populin + 10-Deacetyl-2-debenzoylbaccatin III

61912. R40332
   Orthophosphate + 10-Deacetylbaccatin III <=> Benzoyl phosphate + 10-Deacetyl-2-debenzoylbaccatin III

61913. R40333
   Orthophosphate + Benzoylecgonine <=> Benzoyl phosphate + Ecgonine

61914. R128059
   H2O + 5'-Benzoylphosphoadenosine <=> Adenosine + Benzoyl phosphate

61915. R64782
   AMP + Phytol <=> Adenosine + Phytyl phosphate

61916. R66234
   RNA + Phytyl phosphate <=> tRNA + Phytyl diphosphate

61917. R67000
   Adenosine 3',5'-bisphosphate + Phytyl phosphate <=> AMP + Phytyl diphosphate

61918. R67448
   CMP + Phytyl phosphate <=> Cytidine + Phytyl diphosphate

61919. R68043
   FMN + Phytyl phosphate <=> Riboflavin + Phytyl diphosphate

61920. R67195
   Adenosine 3',5'-bisphosphate + Riboflavin <=> AMP + FMN

61921. R67196
   Adenosine 3',5'-bisphosphate + Riboflavin <=> FMN + 3'-AMP

61922. R67181
   Adenosine 3',5'-bisphosphate + D-Ribulose 5-phosphate <=> D-Ribulose 1,5-bisphosphate + 3'-AMP

61923. R66327
   RNA + D-Ribulose 5-phosphate <=> tRNA + D-Ribulose 1,5-bisphosphate

61924. R66829
   3'-Phosphoadenylyl sulfate|3'-Phosphoadenosine5'-phosphosulfate|3'-Phospho-5'-adenylylsulfate|PAPS| + D-Ribulose 5-phosphate <=> Adenylyl sulfate + D-Ribulose 1,5-bisphosphate

61925. R67180
   Adenosine 3',5'-bisphosphate + D-Ribulose 5-phosphate <=> AMP + D-Ribulose 1,5-bisphosphate

61926. R67537
   CMP + D-Ribulose 5-phosphate <=> Cytidine + D-Ribulose 1,5-bisphosphate

61927. R68131
   FMN + D-Ribulose 5-phosphate <=> Riboflavin + D-Ribulose 1,5-bisphosphate

61928. R68349
   L-Serine + D-Ribulose 1,5-bisphosphate <=> D-Ribulose 5-phosphate + O-Phospho-L-serine

61929. R66391
   RNA + Ribulose <=> tRNA + D-Ribulose 5-phosphate

61930. R66895
   3'-Phosphoadenylyl sulfate|3'-Phosphoadenosine5'-phosphosulfate|3'-Phospho-5'-adenylylsulfate|PAPS| + Ribulose <=> D-Ribulose 5-phosphate + Adenylyl sulfate

61931. R67307
   Adenosine 3',5'-bisphosphate + Ribulose <=> AMP + D-Ribulose 5-phosphate

61932. R67308
   Adenosine 3',5'-bisphosphate + Ribulose <=> D-Ribulose 5-phosphate + 3'-AMP

61933. R67183
   Adenosine 3',5'-bisphosphate + 2-Dehydro-3-deoxy-D-gluconate <=> 2-Dehydro-3-deoxy-6-phospho-D-galactonate + 3'-AMP

61934. R66328
   RNA + 2-Dehydro-3-deoxy-D-gluconate <=> tRNA + 2-Dehydro-3-deoxy-6-phospho-D-galactonate

61935. R66830
   3'-Phosphoadenylyl sulfate|3'-Phosphoadenosine5'-phosphosulfate|3'-Phospho-5'-adenylylsulfate|PAPS| + 2-Dehydro-3-deoxy-D-gluconate <=> Adenylyl sulfate + 2-Dehydro-3-deoxy-6-phospho-D-galactonate

61936. R67182
   Adenosine 3',5'-bisphosphate + 2-Dehydro-3-deoxy-D-gluconate <=> AMP + 2-Dehydro-3-deoxy-6-phospho-D-galactonate

61937. R67538
   CMP + 2-Dehydro-3-deoxy-D-gluconate <=> Cytidine + 2-Dehydro-3-deoxy-6-phospho-D-galactonate

61938. R68132
   FMN + 2-Dehydro-3-deoxy-D-gluconate <=> Riboflavin + 2-Dehydro-3-deoxy-6-phospho-D-galactonate

61939. R68376
   L-Serine + 2-Dehydro-3-deoxy-6-phospho-D-galactonate <=> 2-Dehydro-3-deoxy-D-gluconate + O-Phospho-L-serine

61940. R68761
   Thiamin diphosphate + 2-Dehydro-3-deoxy-6-phospho-D-galactonate <=> 2-Dehydro-3-deoxy-D-gluconate + Thiamin triphosphate

61941. R68985
   Ascorbate + 2-Dehydro-3-deoxy-6-phospho-D-galactonate <=> 2-Dehydro-3-deoxy-D-gluconate + L-Ascorbate 6-phosphate

61942. R67526
   CMP + Ascorbate <=> Cytidine + L-Ascorbate 6-phosphate

61943. R68120
   FMN + Ascorbate <=> Riboflavin + L-Ascorbate 6-phosphate

61944. R68285
   L-Serine + L-Ascorbate 6-phosphate <=> Ascorbate + O-Phospho-L-serine

61945. R68677
   Thiamin diphosphate + L-Ascorbate 6-phosphate <=> Ascorbate + Thiamin triphosphate

61946. R67156
   Adenosine 3',5'-bisphosphate + Thiamin diphosphate <=> AMP + Thiamin triphosphate

61947. R67525
   CMP + Thiamin diphosphate <=> Cytidine + Thiamin triphosphate

61948. R68119
   FMN + Thiamin diphosphate <=> Riboflavin + Thiamin triphosphate

61949. R68262
   CTP + Thiamine <=> Cytidine + Thiamin triphosphate

61950. R68676
   Thiamin diphosphate + trans-Zeatin riboside monophosphate <=> Thiamin triphosphate + trans-Zeatin riboside

61951. R68027
   FMN + trans-Zeatin riboside <=> Riboflavin + trans-Zeatin riboside monophosphate

61952. R68026
   FMN + trans-Zeatin riboside monophosphate <=> Riboflavin + trans-Zeatin riboside diphosphate

61953. R68537
   tRNA + trans-Zeatin riboside diphosphate <=> (5')ppPur-mRNA + trans-Zeatin riboside

61954. R68284
   L-Serine + trans-Zeatin riboside monophosphate <=> O-Phospho-L-serine + trans-Zeatin riboside

61955. R68903
   Ascorbate + trans-Zeatin riboside monophosphate <=> L-Ascorbate 6-phosphate + trans-Zeatin riboside

61956. R68902
   Ascorbate + 3-Dehydro-L-gulonate 6-phosphate <=> 3-Dehydro-L-gulonate + L-Ascorbate 6-phosphate

61957. R68904
   Ascorbate + (9S,10S)-10-Hydroxy-9-(phosphonooxy)octadecanoate <=> (9R,10R)-Dihydroxyoctadecanoic acid + L-Ascorbate 6-phosphate

61958. R68905
   Ascorbate + Sucrose 6-phosphate <=> Sucrose + L-Ascorbate 6-phosphate

61959. R68906
   Ascorbate + 5-Fluorouridine monophosphate <=> L-Ascorbate 6-phosphate + 5-Fluorouridine

61960. R68907
   Ascorbate + O-Phosphoseryl-tRNA(Sec) <=> L-Seryl-tRNA(Ser) + L-Ascorbate 6-phosphate

61961. R68908
   Ascorbate + Dihydrozeatin riboside monophosphate <=> L-Ascorbate 6-phosphate + Dihydrozeatin riboside

61962. R68909
   Ascorbate + Fructoselysine 6-phosphate <=> L-Ascorbate 6-phosphate + Fructoselysine

61963. R68910
   Ascorbate + (10S)-Juvenile hormone III diol phosphate <=> L-Ascorbate 6-phosphate + (10S)-Juvenile hormone III diol

61964. R68911
   Ascorbate + N-Acetylmuramic acid 6-phosphate <=> N-Acetylmuramate + L-Ascorbate 6-phosphate

61965. R68912
   Ascorbate + 2-O-(6-Phospho-alpha-mannosyl)-D-glycerate <=> 2(alpha-D-Mannosyl)-D-glycerate + L-Ascorbate 6-phosphate

61966. R68913
   Ascorbate + Bluensidine 6-phosphate <=> L-Ascorbate 6-phosphate + Bluensidine

61967. R68914
   Ascorbate + 5''-Phosphoribostamycin <=> Ribostamycin + L-Ascorbate 6-phosphate

61968. R68915
   Ascorbate + 4-O-Phosphohygromycin B <=> Destomysin + L-Ascorbate 6-phosphate

61969. R68916
   Ascorbate + 4-O-Phospho-alpha-Kdo-(2->6)-lipid IVA <=> 3-Deoxy-D-manno-octulosonyl-lipid IV(A) + L-Ascorbate 6-phosphate

61970. R68919
   Ascorbate + 3-Dehydro-D-glucose 6-phosphate <=> 3-Keto-beta-D-galactose + L-Ascorbate 6-phosphate

61971. R68920
   Ascorbate + Phospho-anandamide <=> Anandamide + L-Ascorbate 6-phosphate

61972. R68921
   Ascorbate + alpha-Maltose 1-phosphate <=> Cellobiose + L-Ascorbate 6-phosphate

61973. R68922
   Ascorbate + UDP-N-acetyl-alpha-D-glucosamine 3'-phosphate <=> UDP-N-acetyl-alpha-D-glucosamine|UDP-N-acetyl-D-glucosamine|UDP-N-acetylglucosamine| + L-Ascorbate 6-phosphate

61974. R68923
   Ascorbate + trans,octacis-Decaprenylphospho-beta-D-ribofuranose 5-phosphate <=> L-Ascorbate 6-phosphate + trans,octacis-Decaprenylphospho-beta-D-ribofuranose

61975. R68924
   Ascorbate + 3-O-Phospho-alpha-D-Man-(1->2)-alpha-D-Man-(1->2)-alpha-D-Man-(1->3)-alpha-D-Man-(1->3)-[alpha-D-Man-(1->2)-alpha-D-Man-(1->2)-alpha-D-Man-(1->3)-alpha-D-Man-(1->3)]n-alpha-D-Man-(1->3)-alpha-D-Man-(1->3)-alpha-D-GlcNAc-diphospho-ditrans,octacis-undecaprenol <=> L-Ascorbate 6-phosphate + alpha-D-Man-(1->2)-alpha-D-Man-(1->2)-alpha-D-Man-(1->3)-alpha-D-Man-(1->3)-[alpha-D-Man-(1->2)-alpha-D-Man-(1->2)-alpha-D-Man-(1->3)-alpha-D-Man-(1->3)]n-alpha-D-Man-(1->3)-alpha-D-Man-(1->3)-alpha-D-GlcNAc-diphospho-ditrans,octacis-undecaprenol

61976. R68925
   Ascorbate + 6-Phospho-D-glucosaminate <=> 2-Amino-2-deoxy-D-gluconate + L-Ascorbate 6-phosphate

61977. R68927
   Ascorbate + alpha-D-Sedoheptulopyranose 7-phosphate <=> Sedoheptulose + L-Ascorbate 6-phosphate

61978. R68928
   Ascorbate + (4S)-4-Hydroxy-5-phosphonooxypentane-2,3-dione <=> (4S)-4,5-Dihydroxypentan-2,3-dione + L-Ascorbate 6-phosphate

61979. R68929
   Ascorbate + Glucoselysine-6-phosphate <=> L-Ascorbate 6-phosphate + Glucoselysine

61980. R68930
   Ascorbate + 6-Phospho-D-gluconate <=> D-Gluconic acid + L-Ascorbate 6-phosphate

61981. R68931
   Ascorbate + 5'-Phosphooligonucleotide <=> 5'-Phospho-DNA + L-Ascorbate 6-phosphate

61982. R68932
   Ascorbate + D-Glucosamine 6-phosphate <=> D-Glucosamine + L-Ascorbate 6-phosphate

61983. R68933
   Ascorbate + D-Fructose 1,6-bisphosphate <=> D-Fructose 1-phosphate + L-Ascorbate 6-phosphate

61984. R68934
   Ascorbate + N-Acetyl-D-glucosamine 6-phosphate <=> N-Acetyl-D-glucosamine + L-Ascorbate 6-phosphate

61985. R68935
   Ascorbate + dAMP <=> Deoxyadenosine + L-Ascorbate 6-phosphate

61986. R68936
   Ascorbate + dGMP <=> Deoxyguanosine + L-Ascorbate 6-phosphate

61987. R68937
   Ascorbate + dTMP <=> Thymidine + L-Ascorbate 6-phosphate

61988. R68938
   Ascorbate + dUMP <=> Deoxyuridine + L-Ascorbate 6-phosphate

61989. R68940
   Ascorbate + D-Glucose 1-phosphate <=> D-Glucose + L-Ascorbate 6-phosphate

61990. R68941
   Ascorbate + UMP <=> Uridine + L-Ascorbate 6-phosphate

61991. R68942
   Ascorbate + Dolichyl phosphate <=> Dolichol + L-Ascorbate 6-phosphate

61992. R68943
   Ascorbate + Glycerone phosphate <=> Glycerone + L-Ascorbate 6-phosphate

61993. R68945
   Ascorbate + IMP <=> Inosine + L-Ascorbate 6-phosphate

61994. R68946
   Ascorbate + GMP <=> Guanosine + L-Ascorbate 6-phosphate

61995. R68947
   Ascorbate + Sedoheptulose 1,7-bisphosphate <=> Sedoheptulose 1-phosphate + L-Ascorbate 6-phosphate

61996. R68948
   Ascorbate + Sedoheptulose 1,7-bisphosphate <=> Sedoheptulose 7-phosphate + L-Ascorbate 6-phosphate

61997. R68949
   Ascorbate + D-Fructose 6-phosphate <=> D-Fructose + L-Ascorbate 6-phosphate

61998. R68950
   Ascorbate + Choline phosphate <=> Choline + L-Ascorbate 6-phosphate

61999. R67038
   Adenosine 3',5'-bisphosphate + Choline <=> AMP + Choline phosphate

62000. R67467
   CMP + Choline <=> Cytidine + Choline phosphate

62001. R63473
   Orthophosphate + CMP <=> Diphosphate + Cytidine

62002. R63591
   Orthophosphate + Cytidine 2'-phosphate <=> Diphosphate + Cytidine

62003. R63723
   Orthophosphate + 3'-CMP <=> Diphosphate + Cytidine

62004. R63926
   CoA|CoenzymeA|CoA-SH| + Cytidine <=> CMP + Dephospho-CoA

62005. R63822
   CoA|CoenzymeA|CoA-SH| + dTMP <=> dTDP + Dephospho-CoA

62006. R65690
   GDP + Thymidine <=> dTDP + Guanosine

62007. R66241
   RNA + dTDP <=> tRNA + dTTP

62008. R64981
   AMP + dTTP <=> Thymidine + Adenosine tetraphosphate

62009. R63390
   Orthophosphate + dTMP <=> Diphosphate + Thymidine

62010. R63917
   CoA|CoenzymeA|CoA-SH| + Thymidine <=> dTMP + Dephospho-CoA

62011. R64405
   UDP + dTMP <=> UTP + Thymidine

62012. R64906
   AMP + dTMP <=> ADP + Thymidine

62013. R65263
   D-Glucose + dTMP <=> D-Glucose 6-phosphate + Thymidine

62014. R65752
   GDP + dTMP <=> GTP + Thymidine

62015. R66199
   GTP + Thymidine <=> Guanosine + dTTP

62016. R65669
   GDP + UMP <=> UTP + Guanosine

62017. R65672
   GDP + IMP <=> ITP + Guanosine

62018. R65674
   GDP + Deoxyguanosine <=> dGDP + Guanosine

62019. R66239
   RNA + dGDP <=> tRNA + dGTP

62020. R66193
   GTP + Deoxyguanosine <=> dGTP + Guanosine

62021. R67010
   Adenosine 3',5'-bisphosphate + dGDP <=> AMP + dGTP

62022. R68048
   FMN + dGDP <=> Riboflavin + dGTP

62023. R67544
   CMP + Riboflavin <=> FMN + Cytidine

62024. R64130
   Diphosphate + CMP <=> Polyphosphate + Cytidine

62025. R64081
   Diphosphate + dUMP <=> Polyphosphate + Deoxyuridine

62026. R64091
   Diphosphate + Sedoheptulose 1,7-bisphosphate <=> Polyphosphate + Sedoheptulose 1-phosphate

62027. R64092
   Diphosphate + Sedoheptulose 1,7-bisphosphate <=> Polyphosphate + Sedoheptulose 7-phosphate

62028. R64093
   Diphosphate + D-Fructose 6-phosphate <=> D-Fructose + Polyphosphate

62029. R64095
   Diphosphate + Deoxyribonucleotide <=> Polyphosphate + Deoxynucleoside

62030. R63149
   NADP+|NADP|Nicotinamideadenine dinucleotide phosphate|beta-Nicotinamideadenine dinucleotide phosphate|TPN|Triphosphopyridinenucleotide| + Deoxynucleoside <=> NAD+|NAD|Nicotinamideadenine dinucleotide|DPN|Diphosphopyridinenucleotide|Nadide| + Deoxyribonucleotide

62031. R63097
   NADP+|NADP|Nicotinamideadenine dinucleotide phosphate|beta-Nicotinamideadenine dinucleotide phosphate|TPN|Triphosphopyridinenucleotide| + dCMP <=> NAD+|NAD|Nicotinamideadenine dinucleotide|DPN|Diphosphopyridinenucleotide|Nadide| + dCDP

62032. R63098
   NADP+|NADP|Nicotinamideadenine dinucleotide phosphate|beta-Nicotinamideadenine dinucleotide phosphate|TPN|Triphosphopyridinenucleotide| + L-Sorbose <=> NAD+|NAD|Nicotinamideadenine dinucleotide|DPN|Diphosphopyridinenucleotide|Nadide| + Fructose 1-phosphate(pyranose)

62033. R63104
   NADP+|NADP|Nicotinamideadenine dinucleotide phosphate|beta-Nicotinamideadenine dinucleotide phosphate|TPN|Triphosphopyridinenucleotide| + Mannitol <=> NAD+|NAD|Nicotinamideadenine dinucleotide|DPN|Diphosphopyridinenucleotide|Nadide| + D-Mannitol 1-phosphate

62034. R63109
   NADP+|NADP|Nicotinamideadenine dinucleotide phosphate|beta-Nicotinamideadenine dinucleotide phosphate|TPN|Triphosphopyridinenucleotide| + Deoxyadenosine <=> NAD+|NAD|Nicotinamideadenine dinucleotide|DPN|Diphosphopyridinenucleotide|Nadide| + dAMP

62035. R63110
   NADP+|NADP|Nicotinamideadenine dinucleotide phosphate|beta-Nicotinamideadenine dinucleotide phosphate|TPN|Triphosphopyridinenucleotide| + Adenosine 2'-phosphate <=> NAD+|NAD|Nicotinamideadenine dinucleotide|DPN|Diphosphopyridinenucleotide|Nadide| + Adenosine 2',5'-bisphosphate

62036. R62862
   NADPH + Adenosine 2'-phosphate <=> NADH|DPNH|Reducednicotinamide adenine dinucleotide| + Adenosine 2',5'-bisphosphate

62037. R63650
   Orthophosphate + Adenosine 2',5'-bisphosphate <=> Diphosphate + AMP

62038. R63651
   Orthophosphate + Adenosine 2',5'-bisphosphate <=> Diphosphate + Adenosine 2'-phosphate

62039. R63931
   CoA|CoenzymeA|CoA-SH| + Adenosine 2'-phosphate <=> Dephospho-CoA + Adenosine 2',5'-bisphosphate

62040. R64232
   Diphosphate + Adenosine 2',5'-bisphosphate <=> AMP + Polyphosphate

62041. R64097
   Diphosphate + D-Mannitol 1-phosphate <=> Mannitol + Polyphosphate

62042. R60099
   ATP + Mannitol <=> ADP + D-Mannitol 1-phosphate

62043. R62856
   NADPH + Mannitol <=> NADH|DPNH|Reducednicotinamide adenine dinucleotide| + D-Mannitol 1-phosphate

62044. R62823
   NADPH + Guanosine 3',5'-bis(diphosphate) <=> NADH|DPNH|Reducednicotinamide adenine dinucleotide| + Guanosine 3'-diphosphate 5'-triphosphate

62045. R63891
   CoA|CoenzymeA|CoA-SH| + Guanosine 3',5'-bis(diphosphate) <=> Dephospho-CoA + Guanosine 3'-diphosphate 5'-triphosphate

62046. R66306
   RNA + Guanosine 3',5'-bis(diphosphate) <=> tRNA + Guanosine 3'-diphosphate 5'-triphosphate

62047. R66808
   3'-Phosphoadenylyl sulfate|3'-Phosphoadenosine5'-phosphosulfate|3'-Phospho-5'-adenylylsulfate|PAPS| + Guanosine 3',5'-bis(diphosphate) <=> Adenylyl sulfate + Guanosine 3'-diphosphate 5'-triphosphate

62048. R66789
   3'-Phosphoadenylyl sulfate|3'-Phosphoadenosine5'-phosphosulfate|3'-Phospho-5'-adenylylsulfate|PAPS| + Double-stranded DNA <=> DNA + Adenylyl sulfate + 5'-Phospho-DNA

62049. R66087
   DNA + N-Glycolyl-D-mannosamine 6-phosphate <=> 5'-Phospho-DNA + N-Glycolyl-D-glucosamine

62050. R66089
   DNA + Cytidine 2'-phosphate <=> Cytidine + 5'-Phospho-DNA

62051. R66095
   DNA + Shikimate 3-phosphate <=> Shikimate + 5'-Phospho-DNA

62052. R66097
   DNA + (6S)-6beta-Hydroxy-1,4,5,6-tetrahydronicotinamide-adenine dinucleotide phosphate <=> 5'-Phospho-DNA + (6S)-6beta-Hydroxy-1,4,5,6-tetrahydronicotinamide-adenine dinucleotide

62053. R66098
   DNA + 2,3,2'3'-Tetrakis(3-hydroxytetradecanoyl)-D-glucosaminyl-1,6-beta-D-glucosamine 1,4'-bisphosphate <=> 5'-Phospho-DNA + Lipid A disaccharide

62054. R66101
   DNA + 3-Phospho-D-erythronate <=> Threonate + 5'-Phospho-DNA

62055. R65047
   AMP + 3-Phospho-D-erythronate <=> ADP + Threonate

62056. R65050
   AMP + 4-Phospho-D-erythronate <=> ADP + Threonate

62057. R65436
   D-Glucose + 3-Phospho-D-erythronate <=> D-Glucose 6-phosphate + Threonate

62058. R65440
   D-Glucose + 4-Phospho-D-erythronate <=> D-Glucose 6-phosphate + Threonate

62059. R65868
   GDP + 3-Phospho-D-erythronate <=> GTP + Threonate

62060. R65871
   GDP + 4-Phospho-D-erythronate <=> GTP + Threonate

62061. R66104
   DNA + 4-Phospho-D-erythronate <=> Threonate + 5'-Phospho-DNA

62062. R66342
   RNA + Threonate <=> tRNA + 4-Phospho-D-erythronate

62063. R66630
   RNA + 4-Phospho-D-erythronate <=> Threonate + (5')ppPur-mRNA

62064. R66627
   RNA + 3-Phospho-D-erythronate <=> Threonate + (5')ppPur-mRNA

62065. R66846
   3'-Phosphoadenylyl sulfate|3'-Phosphoadenosine5'-phosphosulfate|3'-Phospho-5'-adenylylsulfate|PAPS| + Threonate <=> Adenylyl sulfate + 4-Phospho-D-erythronate

62066. R66790
   3'-Phosphoadenylyl sulfate|3'-Phosphoadenosine5'-phosphosulfate|3'-Phospho-5'-adenylylsulfate|PAPS| + Erythritol <=> Adenylyl sulfate + D-Erythritol 4-phosphate

62067. R66792
   3'-Phosphoadenylyl sulfate|3'-Phosphoadenosine5'-phosphosulfate|3'-Phospho-5'-adenylylsulfate|PAPS| + Thiamin monophosphate <=> Thiamin diphosphate + Adenylyl sulfate

62068. R66795
   3'-Phosphoadenylyl sulfate|3'-Phosphoadenosine5'-phosphosulfate|3'-Phospho-5'-adenylylsulfate|PAPS| + O-Alkylglycerone <=> Adenylyl sulfate + O-Alkylglycerone phosphate

62069. R66796
   3'-Phosphoadenylyl sulfate|3'-Phosphoadenosine5'-phosphosulfate|3'-Phospho-5'-adenylylsulfate|PAPS| + D-Ribulose <=> Adenylyl sulfate + L-Xylulose 1-phosphate

62070. R66797
   3'-Phosphoadenylyl sulfate|3'-Phosphoadenosine5'-phosphosulfate|3'-Phospho-5'-adenylylsulfate|PAPS| + Pyridoxine <=> Adenylyl sulfate + Pyridoxine phosphate

62071. R66798
   3'-Phosphoadenylyl sulfate|3'-Phosphoadenosine5'-phosphosulfate|3'-Phospho-5'-adenylylsulfate|PAPS| + Phosphatidate <=> Adenylyl sulfate + 1,2-Diacyl-sn-glycerol 3-diphosphate

62072. R67119
   Adenosine 3',5'-bisphosphate + Phosphatidate <=> AMP + 1,2-Diacyl-sn-glycerol 3-diphosphate

62073. R67507
   CMP + Phosphatidate <=> Cytidine + 1,2-Diacyl-sn-glycerol 3-diphosphate

62074. R67702
   CMP + 1,2-Diacyl-sn-glycerol 3-diphosphate <=> CTP + Diacylglycerol

62075. R67164
   Adenosine 3',5'-bisphosphate + Diacylglycerol <=> AMP + Phosphatidate

62076. R67529
   CMP + Diacylglycerol <=> Phosphatidate + Cytidine

62077. R68102
   FMN + Phosphatidate <=> Riboflavin + 1,2-Diacyl-sn-glycerol 3-diphosphate

62078. R68547
   tRNA + 1,2-Diacyl-sn-glycerol 3-diphosphate <=> Diacylglycerol + (5')ppPur-mRNA

62079. R67723
   CMP + Phosphatidylglycerol <=> Diacylglycerol + CDP-glycerol

62080. R67725
   CMP + Phosphatidylethanolamine <=> Diacylglycerol + CDP-ethanolamine

62081. R67747
   CMP + Phosphatidylcholine <=> Diacylglycerol + CDP-choline

62082. R67978
   CMP + Diacylglyceryl-2-aminoethylphosphonate <=> Diacylglycerol + CMP-2-aminoethylphosphonate

62083. R67979
   CMP + Diacylglyceryl-N-trimethyl-2-aminoethylphosphonate <=> Diacylglycerol + CMP-N-trimethyl-2-aminoethylphosphonate

62084. R68123
   FMN + Diacylglycerol <=> Riboflavin + Phosphatidate

62085. R68024
   FMN + Isopentenyl adenosine <=> Riboflavin + N6-(delta2-Isopentenyl)-adenosine 5'-monophosphate

62086. R68028
   FMN + 6-Mercaptopurine ribonucleoside 5'-diphosphate <=> Riboflavin + 6-Mercaptopurine ribonucleoside triphosphate

62087. R67433
   CMP + 6-Mercaptopurine ribonucleoside 5'-diphosphate <=> Cytidine + 6-Mercaptopurine ribonucleoside triphosphate

62088. R69392
   D-Fructose 6-phosphate + 6-Mercaptopurine ribonucleoside 5'-diphosphate <=> D-Fructose + 6-Mercaptopurine ribonucleoside triphosphate

62089. R70659
   D-Glucose 6-phosphate + 6-Mercaptopurine ribonucleoside 5'-diphosphate <=> D-Glucose + 6-Mercaptopurine ribonucleoside triphosphate

62090. R71709
   D-Glucose 1-phosphate + 6-Mercaptopurine ribonucleoside 5'-diphosphate <=> D-Glucose + 6-Mercaptopurine ribonucleoside triphosphate

62091. R72211
   IDP + 6-Thioinosine-5'-monophosphate <=> Inosine + 6-Mercaptopurine ribonucleoside triphosphate

62092. R72474
   UMP + 6-Mercaptopurine ribonucleoside 5'-diphosphate <=> Uridine + 6-Mercaptopurine ribonucleoside triphosphate

62093. R72949
   Dolichyl phosphate + 6-Mercaptopurine ribonucleoside 5'-diphosphate <=> Dolichol + 6-Mercaptopurine ribonucleoside triphosphate

62094. R73466
   Glycerone phosphate + 6-Mercaptopurine ribonucleoside 5'-diphosphate <=> Glycerone + 6-Mercaptopurine ribonucleoside triphosphate

62095. R73722
   CDP + 6-Thioinosine-5'-monophosphate <=> Cytidine + 6-Mercaptopurine ribonucleoside triphosphate

62096. R74537
   D-Ribose 5-phosphate + 6-Mercaptopurine ribonucleoside 5'-diphosphate <=> D-Ribose + 6-Mercaptopurine ribonucleoside triphosphate

62097. R71304
   D-Fructose + D-Ribose 5-phosphate <=> D-Ribose + D-Fructose 1-phosphate

62098. R71312
   D-Fructose + alpha-D-Ribose 1-phosphate <=> D-Ribose + D-Fructose 1-phosphate

62099. R71313
   D-Fructose + alpha-D-Ribose 1-phosphate <=> D-Fructose 6-phosphate + D-Ribose

62100. R71744
   D-Glucose 1-phosphate + D-Ribose <=> D-Glucose + D-Ribose 5-phosphate